One subsystem of Clostridioides difficile 630_GCF_000009205.2.seed (wupeng1998/PEAR), a genome-scale metabolic model of Clostridioides difficile 630: 12 reactions and 16 genes.
The model file names no subsystems; reactions are grouped by the subsystem or pathway that their identifiers have in BiGG, VMH, KEGG or MetaCyc, so a group may be only a fragment of its pathway.

- 2-Keto-3-deoxy-6-phosphogluconate ⇌ Pyruvate + Glyceraldehyde3-phosphate in the cytosol. 2-dehydro-3-deoxy-D-gluconate-6-phosphate D-glyceraldehyde-3-phosphate-lyase (EC 4.1.2.-, 4.1.2.14), encoded by WP_011862015.1.
- Glyceraldehyde3-phosphate + Sedoheptulose7-phosphate ⇌ D-fructose-6-phosphate + D-Erythrose4-phosphate in the cytosol. sedoheptulose-7-phosphate:D-glyceraldehyde-3-phosphate glyceronetransferase (EC 2.2.1.2), encoded by fsa [WP_003423115.1] or WP_003430626.1 or KNZ77_RS15355 [WP_003440006.1].
- deoxyribose-5-phosphate ⇌ Acetaldehyde + Glyceraldehyde3-phosphate in the cytosol. 2-deoxy-D-ribose-5-phosphate acetaldehyde-lyase (D-glyceraldehyde-3-phosphate-forming) (EC 4.1.2.4), encoded by deoC [WP_003439345.1].
- Glyceraldehyde3-phosphate + Sedoheptulose7-phosphate ⇌ ribose-5-phosphate + D-Xylulose5-phosphate in the cytosol. Sedoheptulose-7-phosphate:D-glyceraldehyde-3-phosphate glycolaldehyde transferase (EC 2.2.1.1), encoded by WP_003430702.1 or WP_009903779.1 or WP_003430704.1 or KNZ77_RS17415 [WP_003421354.1].
- ribose-5-phosphate ⇌ D-Ribulose5-phosphate in the cytosol. D-ribose-5-phosphate aldose-ketose-isomerase (EC 5.3.1.6), encoded by rpiB [WP_003437841.1] or rpiB [WP_003430700.1].
- D-Ribulose5-phosphate ⇌ D-Xylulose5-phosphate in the cytosol. D-Ribulose-5-phosphate 3-epimerase (EC 5.1.3.1), encoded by KNZ77_RS15370 [WP_009891451.1] or WP_003430699.1 or rpe [WP_003431138.1].
- ATP + ribose-5-phosphate ⇌ AMP + H+ + PRPP in the cytosol. ATP:D-ribose-5-phosphate diphosphotransferase (EC 2.7.6.1), encoded by KNZ77_RS17690 [WP_003421448.1].
- Ribose 1-phosphate ⇌ ribose-5-phosphate in the cytosol. D-Ribose 1,5-phosphomutase (EC 5.4.2.2, 5.4.2.7), encoded by WP_011861145.1.
- Glyceraldehyde3-phosphate + Sedoheptulose7-phosphate → D-Erythrose4-phosphate + 6-O-phosphonato-beta-D-fructofuranose in the cytosol. TRANSALDOL-RXN (EC 2.2.1.2), no gene assigned.
- ATP + D-Ribose → ADP + H+ + ribose-5-phosphate in the cytosol. ATP:D-ribose 5-phosphotransferase (EC 2.7.1.15), encoded by WP_011860720.1.
- deoxyribose-1-phosphate ⇌ deoxyribose-5-phosphate in the cytosol. 2-Deoxy-D-ribose 1-phosphate 1,5-phosphomutase (EC 5.4.2.7), encoded by WP_011861145.1.
- ADP + H+ + deoxyribose-5-phosphate ⇌ ATP + Thyminose in the cytosol. Deoxyribokinase (EC 2.7.1.15), encoded by WP_011860720.1.

Genes: WP_011862015.1, rpiB, WP_011860720.1, KNZ77_RS15370, WP_003430699.1, rpe, fsa, WP_003430626.1, KNZ77_RS15355, WP_011861145.1, deoC, KNZ77_RS17690, WP_003430702.1, WP_009903779.1, WP_003430704.1, KNZ77_RS17415

Subsystem: Pentose phosphate pathway